Ubiquinone and other terpenoid-quinone biosynthesis in Salmonella enterica subsp enterica serovar Typhimurium str STm4
Subsystem of AGORA2 Salmonella enterica subsp enterica serovar Typhimurium str STm4, a genome-scale metabolic model of Salmonella enterica subsp enterica serovar Typhimurium str STm4, version 2.01. It holds 24 reactions and 18 genes.

1. oxidoreductase, EC 1.14.13.-
   2-Octaprenyl-3-methyl-6-methoxy-1,4-benzoquinone + NADPH + O2 → H2O + NADP+ + 2-Octaprenyl-3-methyl-5-hydroxy-6-methoxy-1,4-benzoquinone  (cytosol)
   Genes: 1218146.3.661_16.peg

2. 3-demethylubiquinone-9 3-o-methyltransferase, EC 2.1.1.64
   S-Adenosyl-L-methionine + 2-Octaprenyl-3-methyl-5-hydroxy-6-methoxy-1,4-benzoquinone ⇌ S-Adenosyl-L-homocysteine + Ubiquinone-8  (cytosol)
   Genes: 1218146.3.2342_11.peg or 1218146.3.2342_11.peg

3. S-adenosylmethione:2-demthylmenaquinone methyltransferase (menaquinone 8)
   2-Demethylmenaquinone 8 + S-Adenosyl-L-methionine ⇌ S-Adenosyl-L-homocysteine + H+ + Menaquinone 8  (cytosol)
   Genes: 1218146.3.4019.peg

4. S-adenosylmethione:2-demthylmenaquinole methyltransferase (menaquinone 8), EC 2.1.1.163
   2-Demethylmenaquinol 8 + S-Adenosyl-L-methionine → S-Adenosyl-L-homocysteine + H+ + Menaquinol 8  (cytosol)

5. Chorismate pyruvate lyase, EC 4.1.3.40
   chorismate → 4-hydroxybenzoate + Pyruvate  (cytosol)
   Genes: 1218146.3.4287_1.peg

6. Hydroxybenzoate octaprenyltransferase, EC 2.5.1.39
   4-hydroxybenzoate + all-trans-Octaprenyl diphosphate → 3-Octaprenyl-4-hydroxybenzoate + Diphosphate  (cytosol)
   Genes: 1218146.3.4288_4.peg

7. Octaprenyl-hydroxybenzoate decarboxylase, EC 4.1.1.-
   3-Octaprenyl-4-hydroxybenzoate + H+ → 2-Octaprenylphenol + CO2  (cytosol)
   Genes: 1218146.3.4027_6.peg

8. R04987, EC 1.14.13.-
   2-Octaprenylphenol + H+ + NADPH + O2 → 2-Octaprenyl-6-hydroxyphenol + H2O + NADP+  (cytosol)
   Genes: 1218146.3.3079.peg

9. 2-octaprenyl-6-hydroxyphenol methylase, EC 2.1.1.222, 2.1.1.64
   2-Octaprenyl-6-hydroxyphenol + S-Adenosyl-L-methionine → 2-Octaprenyl-6-methoxyphenol + S-Adenosyl-L-homocysteine + H+  (cytosol)
   Genes: 1218146.3.2342_11.peg or 1218146.3.2342_11.peg

10. 2-octaprenyl-6-methoxyphenol hydroxylase, EC 1.14.13.-
   2-Octaprenyl-6-methoxyphenol + O2 → 2-Octaprenyl-6-methoxy-1,4-benzoquinone + H2O  (cytosol)
   Genes: 1218146.3.3080.peg

11. 2-octaprenyl-6-methoxyphenol hydroxylase (anaerobic), EC 1.14.13.-
   2-Octaprenyl-6-methoxyphenol + 2 ATP + 3 H2O + NAD+ → 2-Octaprenyl-6-methoxy-1,4-benzoquinol + 2 ADP + 3 H+ + NADH + 2 phosphate  (cytosol)

12. 2-Octaprenyl-6-methoxy-benzoquinol methylase, EC 2.1.1.201
   2-Octaprenyl-6-methoxy-1,4-benzoquinol + S-Adenosyl-L-methionine → 2-Octaprenyl-3-methyl-6-methoxy- 1,4-benzoquinol + S-Adenosyl-L-homocysteine + H+  (cytosol)

13. 2-Octaprenyl-3-methyl-6-methoxy-1,4-benzoquinol hydroxylase (anaerobic), EC 1.14.13.-
   2-Octaprenyl-3-methyl-6-methoxy- 1,4-benzoquinol + 2 ATP + 3 H2O + NAD+ → 2-Octaprenyl-3-methyl-5-hydroxy-6-methoxy-1,4-benzoquinol + 2 ADP + 3 H+ + NADH + 2 phosphate  (cytosol)

14. 3-Dimethylubiquinonol 3-methyltransferase, EC 2.1.1.64
   2-Octaprenyl-3-methyl-5-hydroxy-6-methoxy-1,4-benzoquinol + S-Adenosyl-L-methionine → S-Adenosyl-L-homocysteine + H+ + Ubiquinol-8  (cytosol)

15. 2-Octaprenylphenol hydroxylase (anaerobic)
   2-Octaprenylphenol + 2 ATP + 3 H2O + NAD+ → 2-Octaprenyl-6-hydroxyphenol + 2 ADP + 3 H+ + NADH + 2 phosphate  (cytosol)

16. isochorismate synthase, EC 5.4.99.6
   chorismate ⇌ Isochorismate  (cytosol)
   Genes: 1218146.3.2377.peg

17. 2-succinyl-5-enolpyruvyl-6-hydroxy-3-cyclohexene-1-carboxylic-acid synthase, EC 2.2.1.9
   2-Oxoglutarate + H+ + Isochorismate → 2-Succinyl-5-enolpyruvyl-6-hydroxy-3-cyclohexene-1-carboxylate + CO2  (cytosol)
   Genes: 1218146.3.2376.peg

18. 2-succinyl-6-hydroxy-2,4-cyclohexadiene-1-carboxylate synthase, EC 4.2.99.20
   2-Succinyl-5-enolpyruvyl-6-hydroxy-3-cyclohexene-1-carboxylate → 2-Succinyl-6-hydroxy-2,4-cyclohexadiene-1-carboxylate + Pyruvate  (cytosol)
   Genes: 1218146.3.2375.peg

19. O-succinylbenzoate-CoA synthase, EC 4.2.1.-
   2-Succinyl-6-hydroxy-2,4-cyclohexadiene-1-carboxylate → H2O + o-Succinylbenzoate  (cytosol)
   Genes: 1218146.3.2373.peg

20. o-succinylbenzoate-CoA ligase, EC 6.2.1.26
   ATP + CoA + o-Succinylbenzoate → AMP + Diphosphate + O-Succinylbenzoyl-CoA  (cytosol)
   Genes: 1218146.3.2372.peg

21. 1,4-dihydroxy-2-naphthoyl-CoA synthase
   H+ + O-Succinylbenzoyl-CoA → 1,4-Dihydroxy-2-naphthoyl-CoA + H2O  (cytosol)
   Genes: B574_RS46835 or B574_RS50495

22. 1,4-dihydroxy-2-naphthoyl-CoA hydrolase
   1,4-Dihydroxy-2-naphthoyl-CoA + H2O → CoA + 1,4-Dihydroxy-2-naphthoate + H+  (cytosol)
   Genes: 1218146.3.1290.peg

23. 1,4-dihydroxy-2-naphthoate octaprenyltransferase
   1,4-Dihydroxy-2-naphthoate + all-trans-Octaprenyl diphosphate → 2-Demethylmenaquinone 8 + CO2 + H+ + Diphosphate  (cytosol)
   Genes: 1218146.3.4144.peg

24. naphthoate synthase, EC 4.1.3.36
   O-Succinylbenzoyl-CoA → CoA + 1,4-Dihydroxy-2-naphthoate  (cytosol)
   Genes: 1218146.3.2374.peg